28152.31 (emmamglass/ProbioticsAndWomensHealth): Lipoic acid metabolism
Organism: Yersinia kristensenii
3 reactions and 3 genes.
The model file names no subsystems; reactions are grouped by the subsystem or pathway that their identifiers have in BiGG, VMH, KEGG or MetaCyc, so a group may be only a fragment of its pathway.
Gene identifiers with a prefix, such as ykr:CH54_1219, appear to be sequence matches in KEGG and can belong to other species.

- Apoprotein + Octanoyl-ACP ⇌ ACP + Protein N6-(octanoyl)lysine + H+ in the cytosol. octanoyl-[acp]:protein N6-octanoyltransferase (EC 2.3.1.181), encoded by ykr:CH54_1219.
- (R)-Lipoic acid + ATP → PPi + Lipoyl-AMP in the cytosol. ATP:lipoate adenylyltransferase (EC 2.7.7.63), encoded by ece:Z5988 or yfr:AW19_1390.
- Lipoyl-AMP + Apoprotein ⇌ AMP + 2 H+ + Protein N6-(lipoyl)lysine in the cytosol. rxn07585 (EC 2.7.7.63), encoded by ece:Z5988 or yfr:AW19_1390.

Genes: ykr:CH54_1219, ece:Z5988, yfr:AW19_1390